Organism: Homo sapiens
Category: Metabolic

Description
A triglyceride (TG, triacylglycerol, TAG, or triacylglyceride) is an ester derived from glycerol and three fatty acids. Triglycerides are the main constituents of body fat in humans and other animals, as well as vegetable fat. They are also present in the blood to enable the bidirectional transference of adipose fat and blood glucose from the liver, and are a major component of human skin oils. (Wikipedia) De novo biosynthesis of triglycerides is also known as the phosphatidic acid pathway, and it is mainly associated with the liver and adipose tissue. All membrane-localized enzymes are coloured dark green in the image. First, dihydroxyacetone phosphate (or glycerone phosphate) from glycolysis is used by the cytosolic enzyme glycerol-3-phosphate dehydrogenase [NAD(+)] to synthesize sn-glycerol 3-phosphate. Second, the mitochondrial outer membrane enzyme glycerol-3-phosphate acyltransferase esterifies an acyl-group to the sn-1 position of sn-glycerol 3-phosphate to form 1-acyl-sn-glycerol 3-phosphate (lysophosphatidic acid or LPA). The next three steps are localized to the endoplasmic reticulum membrane. The enzyme 1-acyl-sn-glycerol-3-phosphate acyltransferase converts LPA into phosphatidic acid (1,2-diacyl-sn-glycerol 3-phosphate) by esterifying an acyl-group to the sn-2 position of the glycerol backbone. Next, magnesium-dependent phosphatidate phosphatase catalyzes the conversion of phosphatidic acid into diacylglycerol. Last, the enzyme diacylglycerol O-acyltransferase synthesizes triacylglycerol from diacylglycerol and a fatty acyl-CoA.

Proteins
Glycerol-3-phosphate acyltransferase 1, mitochondrial (GPAM, Q9HCL2); Glycerol-3-phosphate dehydrogenase [NAD(+)], cytoplasmic (GPD1, P21695); 1-acyl-sn-glycerol-3-phosphate acyltransferase alpha (AGPAT1, Q99943); Diacylglycerol O-acyltransferase 1 (DGAT1, O75907); Phosphatidate phosphatase LPIN1 (LPIN1, Q14693)

Metabolites
Coenzyme A; DG(20:3(8Z,11Z,14Z)/14:0/0:0); Dihomo-gamma-Linolenoyl-CoA; Dihydroxyacetone phosphate; Glycerol 3-phosphate; Hydrogen Ion; LPA(20:3(8Z,11Z,14Z)/0:0); NAD; NADH; Osbondoyl-CoA; PA(20:3(8Z,11Z,14Z)/14:0); Phosphate; TG(20:3(8Z,11Z,14Z)/14:0/22:5(4Z,7Z,10Z,13Z,16Z)); Tetradecanoyl-CoA; Water

Reactions and transport
1. NADH + Dihydroxyacetone phosphate + Hydrogen Ion => NAD + Glycerol 3-phosphate; catalyst: Glycerol-3-phosphate dehydrogenase [NAD(+)], cytoplasmic (GPD1)
2. Dihomo-gamma-Linolenoyl-CoA + Glycerol 3-phosphate => Coenzyme A + LPA(20:3(8Z,11Z,14Z)/0:0); catalyst: Glycerol-3-phosphate acyltransferase 1, mitochondrial (GPAM)
3. Tetradecanoyl-CoA + LPA(20:3(8Z,11Z,14Z)/0:0) => Coenzyme A + PA(20:3(8Z,11Z,14Z)/14:0); catalyst: 1-acyl-sn-glycerol-3-phosphate acyltransferase alpha (AGPAT1)
4. Water + PA(20:3(8Z,11Z,14Z)/14:0) => DG(20:3(8Z,11Z,14Z)/14:0/0:0) + Phosphate; catalyst: Phosphatidate phosphatase LPIN1 (LPIN1)
5. Osbondoyl-CoA + DG(20:3(8Z,11Z,14Z)/14:0/0:0) => Coenzyme A + TG(20:3(8Z,11Z,14Z)/14:0/22:5(4Z,7Z,10Z,13Z,16Z)); catalyst: Diacylglycerol O-acyltransferase 1 (DGAT1)

Linked pathways
Glycolysis via Dihydroxyacetone phosphate

References
PMID 18238778, PMID 21873652, PMID 16214399, PMID 8944226, PMID 24549054, PMID 7772607, PMID 14702039, PMID 17974005

Pathway: De Novo Triacylglycerol Biosynthesis TG(20:3(8Z,11Z,14Z)/14:0/22:5(4Z,7Z,10Z,13Z,16Z)) (SMP0034952, PW035854)